AGORA2 Escherichia coli O104 H4 str Ec11 9941: Lysine metabolism
Organism: Escherichia coli O104 H4 str Ec11 9941
21 reactions and 24 genes.

1. Lysine biosynthesis AAA pathway 2/AcetylCoA to Lysine
   N2-Acetyl-L-aminoadipyl-delta-phosphate + NADPH → N2-Acetyl-L-aminoadipate semialdehyde + NADP+ + phosphate  (cytosol)
   Genes: AK817_RS08945 or WP_001289162.1 or WP_000799956.1

2. N2-(D-1-carboxylethyl)-L-lysine:NADP+ oxidoreductase (L-lysine-forming)
   H2O + Lysopine + NADP+ ⇌ H+ + L-lysine + NADPH + Pyruvate  (cytosol)
   Genes: WP_001295331.1 or AK817_RS17125

3. Lysine 2,3-aminomutase (EC 5.4.3.2)
   L-lysine ⇌ (3S)-3,6-Diaminohexanoate  (cytosol)
   Genes: AK817_RS13310

4. lysine decarboxylase, EC 4.1.1.18
   H+ + L-lysine → 1,5-Diaminopentane + CO2  (cytosol)
   Genes: (WP_000978647.1 or WP_001295380.1) or AK817_RS12990 or AK817_RS15990

5. Cadaverine aminotranferase
   1,5-Diaminopentane + 2-Oxoglutarate → L-glutamate + H2O + H+ + Piperideine  (cytosol)

6. 5-aminopentanoate:2-oxoglutarate aminotransferase, EC 2.6.1.48
   5-Aminopentanoate + 2-Oxoglutarate ⇌ L-glutamate + 5-Oxopentanoate  (cytosol)

7. succinyldiaminopimelate transaminase, EC 2.6.1.17
   2-Oxoglutarate + N-Succinyl-LL-2,6-diaminoheptanedioate ⇌ L-glutamate + N-Succinyl-2-L-amino-6-oxoheptanedioate  (cytosol)
   Genes: 1240759.3.1703_8.peg

8. glutarate-semialdehyde:NAD+ oxidoreductase, EC 1.2.1.20
   H2O + NAD+ + 5-Oxopentanoate ⇌ Glutarate + 2 H+ + NADH  (cytosol)

9. glutaryl-CoA synthetase, EC 6.2.1.6
   ATP + CoA + Glutarate → ADP + glutaryl-CoA(5-) + phosphate  (cytosol)

10. Piperideine dehydrogenase, EC 1.5.1
   2 H2O + NAD+ + Piperideine → 5-Aminopentanoate + H+ + NADH  (cytosol)

11. Lysine racemase
   L-lysine ⇌ D-lysine  (cytosol)
   Genes: AK817_RS02840 or AK817_RS11445

12. D-2,6-Diaminohexanoic acid 5,6-aminomutase
   D-lysine ⇌ 2,5-Diaminohexanoate  (cytosol)
   Genes: WP_000045290.1

13. 4-hydroxy-tetrahydrodipicolinate synthase
   L-Aspartate 4-semialdehyde + Pyruvate ⇌ 4-hydroxy-tetrahydrodipicolinate + H2O + H+  (cytosol)
   Genes: 1240759.3.710.peg

14. 4-hydroxy-tetrahydrodipicolinate reductase
   4-hydroxy-tetrahydrodipicolinate + H+ + NADH ⇌ H2O + NAD+ + 2,3,4,5-Tetrahydrodipicolinate  (cytosol)
   Genes: 1240759.3.3019.peg

15. tetrahydrodipicolinate succinylase, EC 2.3.1.117
   H2O + Succinyl-CoA + 2,3,4,5-Tetrahydrodipicolinate → CoA + N-Succinyl-2-L-amino-6-oxoheptanedioate  (cytosol)
   Genes: 1240759.3.3161.peg

16. N-acetyl-L,L-diaminopimelate deacetylase, EC 3.5.1.47
   H2O + N6-Acetyl-LL-2,6-diaminoheptanedioate ⇌ LL-2,6-Diaminoheptanedioate + Acetate  (cytosol)
   Genes: 1240759.3.2243_17.peg

17. diaminopimelate epimerase, EC 5.1.1.7
   LL-2,6-Diaminoheptanedioate ⇌ meso-2,6-Diaminoheptanedioate  (cytosol)
   Genes: WP_001160654.1 or AK817_RS11260

18. diaminopimelate decarboxylase, EC 4.1.1.20
   meso-2,6-Diaminoheptanedioate + H+ → CO2 + L-lysine  (cytosol)
   Genes: 1240759.3.2259_22.peg or 1240759.3.374_21.peg

19. HMR 6975, EC 2.1.1.43
   S-Adenosyl-L-methionine + Peptidyl-L-lysine → Protein N6-Methyl-L-Lysine + S-Adenosyl-L-homocysteine  (cytosol)
   Genes: AK817_RS02310

20. S-Adenosyl-L-Methionine:Cytochrome-C-L-Lysine N6-Methyltransferase, EC 2.1.1.43
   Protein N6-Methyl-L-Lysine + S-Adenosyl-L-methionine → Protein N6,N6-dimethyl-L-lysine + S-Adenosyl-L-homocysteine  (cytosol)
   Genes: AK817_RS02310

21. succinyl-diaminopimelate desuccinylase, EC 3.5.1.18
   H2O + N-Succinyl-LL-2,6-diaminoheptanedioate → LL-2,6-Diaminoheptanedioate + Succinate  (cytosol)
   Genes: 1240759.3.701.peg

Genes: 1240759.3.3019.peg, 1240759.3.710.peg, AK817_RS08945, WP_001289162.1, WP_000799956.1, WP_001295331.1, AK817_RS17125, WP_000045290.1, 1240759.3.2243_17.peg, 1240759.3.2259_22.peg, 1240759.3.374_21.peg, WP_001160654.1, AK817_RS11260, AK817_RS02310, AK817_RS13310, WP_000978647.1, WP_001295380.1, AK817_RS12990, AK817_RS15990, AK817_RS02840, AK817_RS11445, 1240759.3.701.peg, 1240759.3.1703_8.peg, 1240759.3.3161.peg